1018_or_mb1_mdr_rdr_dp_mb2_lib_bz_fix (JorgeAEP/JorgeEspejel_MasterThesis): Energy Metabolism
Organism: an organism or community that the file does not name
3 reactions and 2 genes.
The model file names no subsystems; reactions are grouped by the subsystem or pathway that their identifiers have in BiGG, VMH, KEGG or MetaCyc, so a group may be only a fragment of its pathway.

1. Cytochrome-c oxidase (2 protons translocated) periplasm, EC 1.9.3.1
   2 Ferrocytochrome C [cytosol] + 4 H+ [cytosol] + 0.5 O2 [cytosol] → 2 Ferricytochrome c [cytosol] + H2O [cytosol] + 2 H+ [periplasm]
   Genes: ALHEKM_06150

2. Menaquinone cytochrome oxidoreductase (periplasmic) 3 proton translocated / 2e-
   2 Ferricytochrome c [cytosol] + H+ [cytosol] + Menaquinol 8 [cytosol] → 2 Ferrocytochrome C [cytosol] + 3 H+ [periplasm] + Menaquinone 8 [cytosol]

3. Formate Dehydrogenase (menaquinone-8) (periplasm) 2 protons, EC 1.2.2.1
   Formate [periplasm] + 3 H+ [cytosol] + Menaquinone 8 [cytosol] → CO2 [periplasm] + 2 H+ [periplasm] + Menaquinol 8 [cytosol]
   Genes: ALHEKM_04873

Genes: ALHEKM_06150, ALHEKM_04873